Reactions with no subsystem in Salmonella enterica subsp. enterica serovar Typhimurium str. LT2
Subsystem of OptFlux repository model STM_v1.0, a genome-scale metabolic model of Salmonella enterica subsp. enterica serovar Typhimurium str. LT2. It holds 5 reactions and 4 genes.

- O-Acetyl-L-serine + Thiosulfate → Acetate + S-Sulfo-L-cysteine in the cytosol. O-acetyl-L-serine sulfhydrylase (EC 2.5.1.47), encoded by cysM [STM2440].
- 2 Reduced-glutathione + Hydrogen-peroxide → Oxidized-glutathione + 2 H2O in the cytosol. glutathione peroxidase, encoded by btuE [STM1341].
- 2-Hydroxyhepta-2-4-dienedioate ⇌ 2-Oxohept-3-ene-1,7-dioate in the cytosol. 2-hydroxyhepta-2,4-diene-1,7-dioate isomerase, encoded by hpaG [STM1101].
- Nicotinamide-adenine-dinucleotide + Coenzyme-A + Malonate semialdehyde → Nicotinamide-adenine-dinucleotide--reduced + CO2 + Acetyl-CoA in the cytosol. methylmalonate-semialdehyde dehydrogenase (malonic semialdehyde) (EC 1.2.1, 1.2.1.18, 1.2.1.27), encoded by STM4421.
- H2O + D-2,3-Diketo 4-deoxy-epi-inositol → H + 2-Deoxy-5-keto-D-gluconic acid in the cytosol. D-2,3-Diketo 4-deoxy-epi-inositol dehydratase (EC 3.7.1), no gene assigned.